alpha-Linolenic acid metabolism in an organism that the file does not name
Subsystem of eciSM966 (ecModels, model), a genome-scale metabolic model of an organism that the file does not name. It holds 24 reactions and 2 genes.

- 3-hydroxy-OPC8-CoA + 7.1592e-07 prot_W0TJE4 -> H2O + trans-2-enoyl-OPC8-CoA in the cytoplasm. 3-hydroxy-OPC8-CoA[c]<=>H2O[c]+trans-2-enoyl-OPC8-CoA[c] (No1), encoded by FOX2 [KLMA_70426].
- H2O + trans-2-enoyl-OPC8-CoA + 7.1592e-07 prot_W0TJE4 -> 3-hydroxy-OPC8-CoA in the cytoplasm. 3-hydroxy-OPC8-CoA[c]<=>H2O[c]+trans-2-enoyl-OPC8-CoA[c] (reversible) (No1), encoded by FOX2 [KLMA_70426].
- 3-hydroxy-OPC8-CoA + NAD -> pmet_r_0417 in the cytoplasm. 3-hydroxy-OPC8-CoA[c]+NAD[c]<=>3-oxo-OPC8-CoA[c]+H+[c]+NADH[c] (arm), encoded by FOX2 [KLMA_70426] or KLMA_30357.
- 7.1592e-07 prot_W0TJE4 + pmet_r_0417 -> 3-oxo-OPC8-CoA + H+ + NADH in the cytoplasm. 3-hydroxy-OPC8-CoA[c]+NAD[c]<=>3-oxo-OPC8-CoA[c]+H+[c]+NADH[c] (No1), encoded by FOX2 [KLMA_70426].
- 3-oxo-OPC8-CoA + H+ + NADH -> pmet_r_0417_REV in the cytoplasm. 3-hydroxy-OPC8-CoA[c]+NAD[c]<=>3-oxo-OPC8-CoA[c]+H+[c]+NADH[c] (reversible) (arm), encoded by FOX2 [KLMA_70426] or KLMA_30357.
- 7.1592e-07 prot_W0TJE4 + pmet_r_0417_REV -> 3-hydroxy-OPC8-CoA + NAD in the cytoplasm. 3-hydroxy-OPC8-CoA[c]+NAD[c]<=>3-oxo-OPC8-CoA[c]+H+[c]+NADH[c] (reversible) (No1), encoded by FOX2 [KLMA_70426].
- 1.5347e-05 prot_W0T7P9 + pmet_r_0417_REV -> 3-hydroxy-OPC8-CoA + NAD in the cytoplasm. 3-hydroxy-OPC8-CoA[c]+NAD[c]<=>3-oxo-OPC8-CoA[c]+H+[c]+NADH[c] (reversible) (No2), encoded by KLMA_30357.
- 9.8155e-07 prot_W0T7P9 + pmet_r_0417 -> 3-oxo-OPC8-CoA + H+ + NADH in the cytoplasm. 3-hydroxy-OPC8-CoA[c]+NAD[c]<=>3-oxo-OPC8-CoA[c]+H+[c]+NADH[c] (No2), encoded by KLMA_30357.
- 3-hydroxy-OPC6-CoA + 7.1592e-07 prot_W0TJE4 -> H2O + trans-2-enoyl-OPC6-CoA in the cytoplasm. 3-hydroxy-OPC6-CoA[c]<=>H2O[c]+trans-2-enoyl-OPC6-CoA[c] (No1), encoded by FOX2 [KLMA_70426].
- H2O + trans-2-enoyl-OPC6-CoA + 7.1592e-07 prot_W0TJE4 -> 3-hydroxy-OPC6-CoA in the cytoplasm. 3-hydroxy-OPC6-CoA[c]<=>H2O[c]+trans-2-enoyl-OPC6-CoA[c] (reversible) (No1), encoded by FOX2 [KLMA_70426].
- 3-hydroxy-OPC6-CoA + NAD -> pmet_r_0419 in the cytoplasm. 3-hydroxy-OPC6-CoA[c]+NAD[c]<=>3-oxo-OPC6-CoA[c]+H+[c]+NADH[c] (arm), encoded by FOX2 [KLMA_70426] or KLMA_30357.
- 7.1592e-07 prot_W0TJE4 + pmet_r_0419 -> 3-oxo-OPC6-CoA + H+ + NADH in the cytoplasm. 3-hydroxy-OPC6-CoA[c]+NAD[c]<=>3-oxo-OPC6-CoA[c]+H+[c]+NADH[c] (No1), encoded by FOX2 [KLMA_70426].
- 3-oxo-OPC6-CoA + H+ + NADH -> pmet_r_0419_REV in the cytoplasm. 3-hydroxy-OPC6-CoA[c]+NAD[c]<=>3-oxo-OPC6-CoA[c]+H+[c]+NADH[c] (reversible) (arm), encoded by FOX2 [KLMA_70426] or KLMA_30357.
- 7.1592e-07 prot_W0TJE4 + pmet_r_0419_REV -> 3-hydroxy-OPC6-CoA + NAD in the cytoplasm. 3-hydroxy-OPC6-CoA[c]+NAD[c]<=>3-oxo-OPC6-CoA[c]+H+[c]+NADH[c] (reversible) (No1), encoded by FOX2 [KLMA_70426].
- 1.5347e-05 prot_W0T7P9 + pmet_r_0419_REV -> 3-hydroxy-OPC6-CoA + NAD in the cytoplasm. 3-hydroxy-OPC6-CoA[c]+NAD[c]<=>3-oxo-OPC6-CoA[c]+H+[c]+NADH[c] (reversible) (No2), encoded by KLMA_30357.
- 9.8155e-07 prot_W0T7P9 + pmet_r_0419 -> 3-oxo-OPC6-CoA + H+ + NADH in the cytoplasm. 3-hydroxy-OPC6-CoA[c]+NAD[c]<=>3-oxo-OPC6-CoA[c]+H+[c]+NADH[c] (No2), encoded by KLMA_30357.
- 3-hydroxy-OPC4-CoA + 7.1592e-07 prot_W0TJE4 -> H2O + trans-2-enoyl-OPC4-CoA in the cytoplasm. 3-hydroxy-OPC4-CoA[c]<=>H2O[c]+trans-2-enoyl-OPC4-CoA[c] (No1), encoded by FOX2 [KLMA_70426].
- H2O + trans-2-enoyl-OPC4-CoA + 7.1592e-07 prot_W0TJE4 -> 3-hydroxy-OPC4-CoA in the cytoplasm. 3-hydroxy-OPC4-CoA[c]<=>H2O[c]+trans-2-enoyl-OPC4-CoA[c] (reversible) (No1), encoded by FOX2 [KLMA_70426].
- 3-hydroxy-OPC4-CoA + NAD -> pmet_r_0421 in the cytoplasm. 3-hydroxy-OPC4-CoA[c]+NAD[c]<=>3-oxo-OPC4-CoA[c]+H+[c]+NADH[c] (arm), encoded by FOX2 [KLMA_70426] or KLMA_30357.
- 7.1592e-07 prot_W0TJE4 + pmet_r_0421 -> 3-oxo-OPC4-CoA + H+ + NADH in the cytoplasm. 3-hydroxy-OPC4-CoA[c]+NAD[c]<=>3-oxo-OPC4-CoA[c]+H+[c]+NADH[c] (No1), encoded by FOX2 [KLMA_70426].
- 3-oxo-OPC4-CoA + H+ + NADH -> pmet_r_0421_REV in the cytoplasm. 3-hydroxy-OPC4-CoA[c]+NAD[c]<=>3-oxo-OPC4-CoA[c]+H+[c]+NADH[c] (reversible) (arm), encoded by FOX2 [KLMA_70426] or KLMA_30357.
- 7.1592e-07 prot_W0TJE4 + pmet_r_0421_REV -> 3-hydroxy-OPC4-CoA + NAD in the cytoplasm. 3-hydroxy-OPC4-CoA[c]+NAD[c]<=>3-oxo-OPC4-CoA[c]+H+[c]+NADH[c] (reversible) (No1), encoded by FOX2 [KLMA_70426].
- 1.5347e-05 prot_W0T7P9 + pmet_r_0421_REV -> 3-hydroxy-OPC4-CoA + NAD in the cytoplasm. 3-hydroxy-OPC4-CoA[c]+NAD[c]<=>3-oxo-OPC4-CoA[c]+H+[c]+NADH[c] (reversible) (No2), encoded by KLMA_30357.
- 9.8155e-07 prot_W0T7P9 + pmet_r_0421 -> 3-oxo-OPC4-CoA + H+ + NADH in the cytoplasm. 3-hydroxy-OPC4-CoA[c]+NAD[c]<=>3-oxo-OPC4-CoA[c]+H+[c]+NADH[c] (No2), encoded by KLMA_30357.